Organism: Homo sapiens
Category: Metabolite Pathway / Metabolic

Description:
A triglyceride (TG, triacylglycerol, TAG, or triacylglyceride) is an ester derived from glycerol and three fatty acids. Triglycerides are the main constituents of body fat in humans and other animals, as well as vegetable fat. They are also present in the blood to enable the bidirectional transference of adipose fat and blood glucose from the liver, and are a major component of human skin oils. (Wikipedia) De novo biosynthesis of triglycerides is also known as the phosphatidic acid pathway, and it is mainly associated with the liver and adipose tissue. All membrane-localized enzymes are coloured dark green in the image. First, dihydroxyacetone phosphate (or glycerone phosphate) from glycolysis is used by the cytosolic enzyme glycerol-3-phosphate dehydrogenase [NAD(+)] to synthesize sn-glycerol 3-phosphate. Second, the mitochondrial outer membrane enzyme glycerol-3-phosphate acyltransferase esterifies an acyl-group to the sn-1 position of sn-glycerol 3-phosphate to form 1-acyl-sn-glycerol 3-phosphate (lysophosphatidic acid or LPA). The next three steps are localized to the endoplasmic reticulum membrane. The enzyme 1-acyl-sn-glycerol-3-phosphate acyltransferase converts LPA into phosphatidic acid (1,2-diacyl-sn-glycerol 3-phosphate) by esterifying an acyl-group to the sn-2 position of the glycerol backbone. Next, magnesium-dependent phosphatidate phosphatase catalyzes the conversion of phosphatidic acid into diacylglycerol. Last, the enzyme diacylglycerol O-acyltransferase synthesizes triacylglycerol from diacylglycerol and a fatty acyl-CoA.

Proteins:
Glycerol-3-phosphate acyltransferase 1, mitochondrial (GPAM, Q9HCL2); Glycerol-3-phosphate dehydrogenase [NAD(+)], cytoplasmic (GPD1, P21695); 1-acyl-sn-glycerol-3-phosphate acyltransferase alpha (AGPAT1, Q99943); Diacylglycerol O-acyltransferase 1 (DGAT1, O75907); Phosphatidate phosphatase LPIN1 (LPIN1, Q14693)

Metabolites:
Coenzyme A; DG(10:0/14:0/0:0); Decanoyl-CoA; Dihydroxyacetone phosphate; Eicosanoyl-CoA; Glycerol 3-phosphate; Hydrogen Ion; LPA(10:0/0:0); NAD; NADH; PA(10:0/14:0); Phosphate; TG(10:0/14:0/20:0); Tetradecanoyl-CoA; Water

Steps:
1. NADH + Dihydroxyacetone phosphate + Hydrogen Ion => NAD + Glycerol 3-phosphate; catalysed by Glycerol-3-phosphate dehydrogenase [NAD(+)], cytoplasmic (GPD1)
2. Decanoyl-CoA + Glycerol 3-phosphate => Coenzyme A + LPA(10:0/0:0); catalysed by Glycerol-3-phosphate acyltransferase 1, mitochondrial (GPAM)
3. LPA(10:0/0:0) + Tetradecanoyl-CoA => Coenzyme A + PA(10:0/14:0); catalysed by 1-acyl-sn-glycerol-3-phosphate acyltransferase alpha (AGPAT1)
4. PA(10:0/14:0) + Water => DG(10:0/14:0/0:0) + Phosphate; catalysed by Phosphatidate phosphatase LPIN1 (LPIN1)
5. Eicosanoyl-CoA + DG(10:0/14:0/0:0) => Coenzyme A + TG(10:0/14:0/20:0); catalysed by Diacylglycerol O-acyltransferase 1 (DGAT1)

Linked pathways:
Glycolysis via Dihydroxyacetone phosphate

References:
PMID 18238778, PMID 21873652, PMID 16214399, PMID 8944226, PMID 24549054, PMID 7772607, PMID 14702039, PMID 17974005

Pathway: De Novo Triacylglycerol Biosynthesis TG(10:0/14:0/20:0) (SMP0026754, PW027629)